A KEGG organism pathway
Organism: Priestia megaterium QM B1551 (Prokaryotes > Bacteria > Bacilli > Priestia)
The steps and any description are KEGG's general ones. This genome's genes are matched to them by orthology.

Reaction sequence 1
Step 1: Pyruvate => (S)-2-Acetolactate. (S)-2-Acetolactate + CO2 <=> 2 Pyruvate (R00226, EC 2.2.1.6). Catalysed by acetolactate synthase I/II/III large subunit: alsS (BMQ_0789), BMQ_0953, BMQ_1706, ilvB (BMQ_4700); acetolactate synthase I/III small subunit: ilvH (BMQ_4699).
Step 2: (S)-2-Acetolactate <=> 3-Hydroxy-3-methyl-2-oxobutanoic acid (R05071, EC 1.1.1.86). Catalysed by ketol-acid reductoisomerase: ilvC (BMQ_4698).
Step 3: 3-Hydroxy-3-methyl-2-oxobutanoic acid => (R)-2,3-Dihydroxy-3-methylbutanoate. (R)-2,3-Dihydroxy-3-methylbutanoate + NADP+ <=> 3-Hydroxy-3-methyl-2-oxobutanoic acid + NADPH + H+ (R04440, EC 1.1.1.86). Catalysed by ketol-acid reductoisomerase: ilvC.
Alternative to steps 2-3: (S)-2-Acetolactate => (R)-2,3-Dihydroxy-3-methylbutanoate. (R)-2,3-Dihydroxy-3-methylbutanoate + NADP+ <=> (S)-2-Acetolactate + NADPH + H+ (R04439, EC 1.1.1.86). Catalysed by ketol-acid reductoisomerase: ilvC.
Step 4: (R)-2,3-Dihydroxy-3-methylbutanoate => 3-Methyl-2-oxobutanoic acid. (R)-2,3-Dihydroxy-3-methylbutanoate <=> 3-Methyl-2-oxobutanoic acid + H2O (R04441, EC 4.2.1.9). Catalysed by dihydroxy-acid dehydratase: ilvD (BMQ_2510).
Step 5: 3-Methyl-2-oxobutanoic acid <=> L-Valine. L-Valine + 2-Oxoglutarate <=> 3-Methyl-2-oxobutanoic acid + L-Glutamate (R01214, EC 2.6.1.42). Catalysed by branched-chain amino acid aminotransferase: ilvK (BMQ_2513).
Step 6: New starting compound: 2-Oxobutanoate => (S)-2-Aceto-2-hydroxybutanoate. Pyruvate + 2-Oxobutanoate <=> (S)-2-Aceto-2-hydroxybutanoate + CO2 (R08648, EC 2.2.1.6). Catalysed by acetolactate synthase I/II/III large subunit: alsS, BMQ_0953, BMQ_1706, ilvB; acetolactate synthase I/III small subunit: ilvH.
Step 7: (S)-2-Aceto-2-hydroxybutanoate <=> (R)-3-Hydroxy-3-methyl-2-oxopentanoate (R05069, EC 1.1.1.86). Catalysed by ketol-acid reductoisomerase: ilvC.
Step 8: (R)-3-Hydroxy-3-methyl-2-oxopentanoate => (R)-2,3-Dihydroxy-3-methylpentanoate. (R)-2,3-Dihydroxy-3-methylpentanoate + NADP+ <=> (R)-3-Hydroxy-3-methyl-2-oxopentanoate + NADPH + H+ (R05068, EC 1.1.1.86). Catalysed by ketol-acid reductoisomerase: ilvC.
Step 9: (R)-2,3-Dihydroxy-3-methylpentanoate => (S)-3-Methyl-2-oxopentanoic acid. (R)-2,3-Dihydroxy-3-methylpentanoate <=> (S)-3-Methyl-2-oxopentanoic acid + H2O (R05070, EC 4.2.1.9). Catalysed by dihydroxy-acid dehydratase: ilvD.
Step 10: (S)-3-Methyl-2-oxopentanoic acid <=> L-Isoleucine. L-Isoleucine + 2-Oxoglutarate <=> (S)-3-Methyl-2-oxopentanoic acid + L-Glutamate (R02199, EC 2.6.1.42). Catalysed by branched-chain amino acid aminotransferase: ilvK.

Reaction sequence 2
Step 1: Oxaloacetate + Acetyl-CoA => Citrate. Citrate + CoA <=> Acetyl-CoA + H2O + Oxaloacetate (R00351, EC 2.3.3.1, 2.3.3.5). Catalysed by citrate synthase: citA (BMQ_3052); 2-methylcitrate synthase: citZ (BMQ_4770).
Step 2: Citrate => Isocitrate. Citrate <=> cis-Aconitate + H2O (R01325, EC 4.2.1.3). Catalysed by aconitate hydratase A / 2-methylisocitrate dehydratase: acnA (BMQ_2557). Then: Isocitrate <=> cis-Aconitate + H2O (R01900, EC 4.2.1.3). Catalysed by aconitate hydratase A / 2-methylisocitrate dehydratase: acnA. Alternatively: Citrate <=> Isocitrate (R01324, EC 4.2.1.3). Catalysed by aconitate hydratase A / 2-methylisocitrate dehydratase: acnA.
Step 3: Isocitrate => 2-Oxoglutarate. Isocitrate + NADP+ <=> Oxalosuccinate + NADPH + H+ (R01899, EC 1.1.1.42). Catalysed by isocitrate dehydrogenase: icd (BMQ_4769). Then: Oxalosuccinate <=> 2-Oxoglutarate + CO2 (R00268, EC 1.1.1.42). Catalysed by isocitrate dehydrogenase: icd. Alternatively: Isocitrate + NADP+ <=> 2-Oxoglutarate + CO2 + NADPH + H+ (R00267, EC 1.1.1.42). Catalysed by isocitrate dehydrogenase: icd.

Reaction sequence 3
Step 1: L-Glutamate => N-Acetyl-L-glutamate. Acetyl-CoA + L-Glutamate <=> CoA + N-Acetyl-L-glutamate (R00259, EC 2.3.1.1). Catalysed by glutamate N-acetyltransferase / amino-acid N-acetyltransferase: argJ (BMQ_0678).
Step 2: N-Acetyl-L-glutamate => N-Acetyl-L-glutamate 5-phosphate. ATP + N-Acetyl-L-glutamate <=> ADP + N-Acetyl-L-glutamate 5-phosphate (R02649, EC 2.7.2.8). Catalysed by acetylglutamate kinase: argB (BMQ_0679).
Step 3: N-Acetyl-L-glutamate 5-phosphate => N-Acetyl-L-glutamate 5-semialdehyde. N-Acetyl-L-glutamate 5-semialdehyde + Orthophosphate + NADP+ <=> N-Acetyl-L-glutamate 5-phosphate + NADPH + H+ (R03443, EC 1.2.1.38). Catalysed by N-acetyl-gamma-glutamyl-phosphate reductase: argC (BMQ_0677).
Step 4: N-Acetyl-L-glutamate 5-semialdehyde => N-Acetylornithine. N-Acetylornithine + 2-Oxoglutarate <=> N-Acetyl-L-glutamate 5-semialdehyde + L-Glutamate (R02283, EC 2.6.1.11). Catalysed by acetylornithine/N-succinyldiaminopimelate aminotransferase: argD (BMQ_0680).
Step 5: N-Acetylornithine => L-Ornithine. N-Acetylornithine + H2O <=> Acetate + L-Ornithine (R00669, EC 3.5.1.16). Catalysed by acetylornithine deacetylase: argE (BMQ_4042). Alternatively: N-Acetylornithine + L-Glutamate <=> L-Ornithine + N-Acetyl-L-glutamate (R02282, EC 2.3.1.35). Catalysed by glutamate N-acetyltransferase / amino-acid N-acetyltransferase: argJ.

Reaction sequence 4
Step 1: 3-Methyl-2-oxobutanoic acid + Acetyl-CoA => alpha-Isopropylmalate. alpha-Isopropylmalate + CoA <=> Acetyl-CoA + 3-Methyl-2-oxobutanoic acid + H2O (R01213, EC 2.3.3.13). Catalysed by 2-isopropylmalate synthase: leuA (BMQ_4697).
Step 2: alpha-Isopropylmalate => (2R,3S)-3-Isopropylmalate. alpha-Isopropylmalate <=> 2-Isopropylmaleate + H2O (R03968, EC 4.2.1.33). Catalysed by 3-isopropylmalate/(R)-2-methylmalate dehydratase large subunit: leuC (BMQ_4695); 3-isopropylmalate/(R)-2-methylmalate dehydratase small subunit: leuD (BMQ_4694). Then: (2R,3S)-3-Isopropylmalate <=> 2-Isopropylmaleate + H2O (R04001, EC 4.2.1.33). Catalysed by 3-isopropylmalate/(R)-2-methylmalate dehydratase large subunit: leuC; 3-isopropylmalate/(R)-2-methylmalate dehydratase small subunit: leuD.
Step 3: (2R,3S)-3-Isopropylmalate => 4-Methyl-2-oxopentanoate. (2R,3S)-3-Isopropylmalate + NAD+ <=> (2S)-2-Isopropyl-3-oxosuccinate + NADH + H+ (R04426, EC 1.1.1.85). Catalysed by 3-isopropylmalate dehydrogenase: BMQ_1620, leuB (BMQ_4696). Then: 4-Methyl-2-oxopentanoate + CO2 <=> (2S)-2-Isopropyl-3-oxosuccinate (R01652). Non-enzymatic.

Reaction sequence 5 (genes listed for only part of it)
Step 1: L-Aspartate => 4-Phospho-L-aspartate. ATP + L-Aspartate <=> ADP + 4-Phospho-L-aspartate (R00480, EC 2.7.2.4). Catalysed by aspartate kinase: yclM (BMQ_2133), dapG (BMQ_4138), lysC (BMQ_4727).
Step 2: 4-Phospho-L-aspartate => L-Aspartate 4-semialdehyde. L-Aspartate 4-semialdehyde + Orthophosphate + NADP+ <=> 4-Phospho-L-aspartate + NADPH + H+ (R02291, EC 1.2.1.11). Catalysed by aspartate-semialdehyde dehydrogenase: asd (BMQ_4139).
Step 3: L-Aspartate 4-semialdehyde => L-2,4-Diaminobutanoate. L-Glutamate + L-Aspartate 4-semialdehyde <=> 2-Oxoglutarate + L-2,4-Diaminobutanoate (R06977, EC 2.6.1.76). Catalysed by diaminobutyrate-2-oxoglutarate transaminase: BMQ_4069.
Step 4: L-2,4-Diaminobutanoate => N(gamma)-Acetyldiaminobutyrate. Reaction R06978. No gene is listed for this step.
Step 5: N(gamma)-Acetyldiaminobutyrate => Ectoine. Reaction R06979. No gene is listed for this step.

Reaction sequence 6 (genes listed for only part of it)
Step 1: Pyruvate => (R)-2-Methylmalate. Reaction R07399. No gene is listed for this step.
Step 2: (R)-2-Methylmalate => 2-Methylmaleate. (R)-2-Methylmalate <=> 2-Methylmaleate + H2O (R03896, EC 4.2.1.35). Catalysed by 3-isopropylmalate/(R)-2-methylmalate dehydratase large subunit: leuC; 3-isopropylmalate/(R)-2-methylmalate dehydratase small subunit: leuD.
Step 3: 2-Methylmaleate => D-erythro-3-Methylmalate. 2-Methylmaleate + H2O <=> D-erythro-3-Methylmalate (R03898, EC 4.2.1.35). Catalysed by 3-isopropylmalate/(R)-2-methylmalate dehydratase large subunit: leuC; 3-isopropylmalate/(R)-2-methylmalate dehydratase small subunit: leuD.
Step 4: D-erythro-3-Methylmalate => 2-Oxobutanoate. 2-Oxobutanoate + CO2 + NADH + H+ <=> D-erythro-3-Methylmalate + NAD+ (R00994, EC 1.1.1.85). Catalysed by 3-isopropylmalate dehydrogenase: BMQ_1620, leuB.

Further reactions
Links 2-Oxoglutarate + L-Phenylalanine and L-Glutamate + Phenylpyruvate. L-Phenylalanine + 2-Oxoglutarate <=> Phenylpyruvate + L-Glutamate (R00694, EC 2.6.1.1). Catalysed by aspartate aminotransferase: aspB (BMQ_1397).
Links 2-Oxoglutarate + L-Tyrosine and L-Glutamate + 3-(4-Hydroxyphenyl)pyruvate. L-Tyrosine + 2-Oxoglutarate <=> 3-(4-Hydroxyphenyl)pyruvate + L-Glutamate (R00734, EC 2.6.1.1). Catalysed by aspartate aminotransferase: aspB.
2-Oxoglutarate => Succinyl-CoA. 2 Reduced ferredoxin + Succinyl-CoA + CO2 + 2 H+ <=> 2 Oxidized ferredoxin + 2-Oxoglutarate + CoA (R01197, EC 1.2.7.11, 1.2.7.3). Catalysed by 2-oxoglutarate/2-oxoacid ferredoxin oxidoreductase subunit alpha: BMQ_4114; 2-oxoglutarate/2-oxoacid ferredoxin oxidoreductase subunit beta: BMQ_4113.
2-Oxoglutarate => Succinyl-CoA. 2-Oxoglutarate + CoA + NAD+ <=> Succinyl-CoA + CO2 + NADH + H+ (R08549, EC 1.2.1.105). Catalysed by 2-oxoglutarate dehydrogenase E1 component: odhA (BMQ_2897); dihydrolipoyl dehydrogenase: pdhD (BMQ_1349), acoL (BMQ_1882), lpdV (BMQ_4440); 2-oxoglutarate dehydrogenase E2 component (dihydrolipoamide succinyltransferase): odhB (BMQ_2896).
2-Oxoadipate => Glutaryl-CoA. 2-Oxoadipate + CoA + NAD+ <=> Glutaryl-CoA + CO2 + NADH + H+ (R01933, EC 1.2.1.-). Catalysed by dihydrolipoyl dehydrogenase: pdhD, acoL, lpdV; 2-oxoglutarate dehydrogenase E2 component (dihydrolipoamide succinyltransferase): odhB.
2-Oxoadipate <=> L-2-Aminoadipate. L-2-Aminoadipate + 2-Oxoglutarate <=> 2-Oxoadipate + L-Glutamate (R01939, EC 2.6.1.39). Catalysed by 2-aminoadipate transaminase: BMQ_3335.
Pyruvate => Acetyl-CoA. Pyruvate + CoA + NAD+ <=> Acetyl-CoA + CO2 + NADH + H+ (R00209, EC 1.2.1.104). Catalysed by pyruvate dehydrogenase E1 component subunit alpha: pdhA (BMQ_1346); pyruvate dehydrogenase E1 component subunit beta: pdhB (BMQ_1347); dihydrolipoyl dehydrogenase: pdhD, acoL, lpdV; pyruvate dehydrogenase E2 component (dihydrolipoyllysine-residue acetyltransferase): pdhC (BMQ_1348), acoC (BMQ_1881).
Pyruvate => Acetyl-CoA. 2 Reduced ferredoxin + Acetyl-CoA + CO2 + 2 H+ <=> 2 Oxidized ferredoxin + Pyruvate + CoA (R01196, EC 1.2.7.11). Catalysed by 2-oxoglutarate/2-oxoacid ferredoxin oxidoreductase subunit alpha: BMQ_4114; 2-oxoglutarate/2-oxoacid ferredoxin oxidoreductase subunit beta: BMQ_4113.
(S)-2-Acetolactate => (R)-Acetoin. (S)-2-Acetolactate <=> (R)-Acetoin + CO2 (R02948, EC 4.1.1.5). Catalysed by acetolactate decarboxylase: alsD (BMQ_0788).
3-Methyl-2-oxobutanoic acid => 2-Methylpropanoyl-CoA. 3-Methyl-2-oxobutanoic acid + CoA + NAD+ <=> 2-Methylpropanoyl-CoA + CO2 + NADH + H+ (R01210, EC 1.2.1.25). Catalysed by 2-oxoisovalerate dehydrogenase E1 component subunit alpha: bkdAA (BMQ_4439); 2-oxoisovalerate dehydrogenase E1 component subunit beta: bkdAB (BMQ_4438); dihydrolipoyl dehydrogenase: pdhD, acoL, lpdV; 2-oxoisovalerate dehydrogenase E2 component (dihydrolipoyl transacylase): bkdB (BMQ_4437).
2-Oxobutanoate <=> (S)-2-Aminobutanoate. (S)-2-Aminobutanoate + 2-Oxoglutarate <=> 2-Oxobutanoate + L-Glutamate (R10991, EC 2.6.1.42). Catalysed by branched-chain amino acid aminotransferase: ilvK.
(S)-3-Methyl-2-oxopentanoic acid => (S)-2-Methylbutanoyl-CoA. (S)-3-Methyl-2-oxopentanoic acid + CoA + NAD+ <=> (S)-2-Methylbutanoyl-CoA + CO2 + NADH + H+ (R03171, EC 1.2.1.25). Catalysed by 2-oxoisovalerate dehydrogenase E1 component subunit alpha: bkdAA; 2-oxoisovalerate dehydrogenase E1 component subunit beta: bkdAB; dihydrolipoyl dehydrogenase: pdhD, acoL, lpdV; 2-oxoisovalerate dehydrogenase E2 component (dihydrolipoyl transacylase): bkdB.
Oxaloacetate <=> L-Aspartate. L-Aspartate + 2-Oxoglutarate <=> Oxaloacetate + L-Glutamate (R00355, EC 2.6.1.1). Catalysed by aspartate aminotransferase: aspB.
alpha-Isopropylmalate => (2R,3S)-3-Isopropylmalate. (2R,3S)-3-Isopropylmalate <=> alpha-Isopropylmalate (R10170, EC 4.2.1.33). Catalysed by 3-isopropylmalate/(R)-2-methylmalate dehydratase large subunit: leuC; 3-isopropylmalate/(R)-2-methylmalate dehydratase small subunit: leuD.
(2R,3S)-3-Isopropylmalate => 4-Methyl-2-oxopentanoate. (2R,3S)-3-Isopropylmalate + NAD+ <=> 4-Methyl-2-oxopentanoate + CO2 + NADH + H+ (R10052, EC 1.1.1.85). Catalysed by 3-isopropylmalate dehydrogenase: BMQ_1620, leuB.
4-Methyl-2-oxopentanoate <=> L-Leucine. L-Leucine + 2-Oxoglutarate <=> 4-Methyl-2-oxopentanoate + L-Glutamate (R01090, EC 2.6.1.42). Catalysed by branched-chain amino acid aminotransferase: ilvK.
4-Methyl-2-oxopentanoate => 3-Methylbutanoyl-CoA. 4-Methyl-2-oxopentanoate + CoA + NAD+ <=> 3-Methylbutanoyl-CoA + CO2 + NADH + H+ (R01651, EC 1.2.1.25). Catalysed by 2-oxoisovalerate dehydrogenase E1 component subunit alpha: bkdAA; 2-oxoisovalerate dehydrogenase E1 component subunit beta: bkdAB; dihydrolipoyl dehydrogenase: pdhD, acoL, lpdV; 2-oxoisovalerate dehydrogenase E2 component (dihydrolipoyl transacylase): bkdB.
L-Alanine <=> Pyruvate. L-Alanine + Glyoxylate <=> Pyruvate + Glycine (R00369, EC 2.6.1.-). Catalysed by 2-aminoadipate transaminase: BMQ_3335.
2-(2'-Methylthio)ethylmalic acid <=> 3-(2'-Methylthio)ethylmalic acid (R08620, EC 4.2.1.170). Catalysed by 3-isopropylmalate/(R)-2-methylmalate dehydratase large subunit: leuC.
Links 2-Oxo-5-methylthiopentanoic acid and Homomethionine. 2-Oxo-5-methylthiopentanoic acid + L-Amino acid <=> Homomethionine + 2-Oxo acid (R08622, EC 2.6.1.-). Catalysed by branched-chain amino acid aminotransferase: ilvK.
2-(3'-Methylthio)propylmalic acid <=> 3-(3'-Methylthio)propylmalic acid (R08624, EC 4.2.1.170). Catalysed by 3-isopropylmalate/(R)-2-methylmalate dehydratase large subunit: leuC.
Links 2-Oxo-6-methylthiohexanoic acid and Dihomomethionine. 2-Oxo-6-methylthiohexanoic acid + L-Amino acid <=> Dihomomethionine + 2-Oxo acid (R08626, EC 2.6.1.-). Catalysed by branched-chain amino acid aminotransferase: ilvK.
2-(4'-Methylthio)butylmalic acid <=> 3-(4'-Methylthio)butylmalic acid (R08628, EC 4.2.1.170). Catalysed by 3-isopropylmalate/(R)-2-methylmalate dehydratase large subunit: leuC.
2-(5'-Methylthio)pentylmalic acid <=> 3-(5'-Methylthio)pentylmalic acid (R08634, EC 4.2.1.170). Catalysed by 3-isopropylmalate/(R)-2-methylmalate dehydratase large subunit: leuC.
2-(6'-Methylthio)hexylmalic acid <=> 3-(6'-Methylthio)hexylmalic acid (R08641, EC 4.2.1.170). Catalysed by 3-isopropylmalate/(R)-2-methylmalate dehydratase large subunit: leuC.
2-(7'-Methylthio)heptylmalic acid <=> 3-(7'-Methylthio)heptylmalic acid (R08645, EC 4.2.1.170). Catalysed by 3-isopropylmalate/(R)-2-methylmalate dehydratase large subunit: leuC.

This pathway is 2-Oxocarboxylic acid metabolism - Priestia megaterium QM B1551.
KEGG pathway bmq01210
Class: Pathway map

2-Oxocarboxylic acids, also called 2-oxo acids and alpha-keto acids, are the most elementary set of metabolites that includes pyruvate (2-oxopropanoate), 2-oxobutanoate, oxaloacetate (2-oxosuccinate) and 2-oxoglutarate. This diagram illustrates the architecture of chain extension and modification reaction modules for 2-oxocarboxylic acids. The chain extension module RM001 is a tricarboxylic pathway where acetyl-CoA derived carbon is used to extend the chain length by one. The chain modification modules RM002 (including RM032) and RM033, together with a reductive amination step (RC00006 or RC00036), generate basic and branched-chain amino acids, respectively. The modification module RM030 is used in the biosynthesis of glucosinolates, a class of plant secondary metabolites, for conversion to oxime followed by addition of thio-glucose moiety. Furthermore, the chain extension from 2-oxoadipate to 2-oxosuberate is followed by coenzyme B biosynthesis in methonogenic archaea.

Modules complete in this genome
Valine/isoleucine biosynthesis, pyruvate => valine / 2-oxobutanoate => isoleucine (M00019)
Ornithine biosynthesis, glutamate => ornithine (M00028)
Citrate cycle, first carbon oxidation, oxaloacetate => 2-oxoglutarate (M00010)
Citrate cycle, second carbon oxidation, 2-oxoglutarate => oxaloacetate (M00011)
Leucine biosynthesis, 2-oxoisovalerate => 2-oxoisocaproate (M00432)
Pyruvate oxidation, pyruvate => acetyl-CoA (M00307)
